A KEGG organism pathway
Organism: Escherichia coli BL21-Gold(DE3)pLysS AG (Prokaryotes > Bacteria > Enterobacteria > Escherichia)
The steps and any description are KEGG's general ones. This genome's genes are matched to them by orthology.

[Genes]
  ECBD_1865: glyceraldehyde-3-phosphate dehydrogenase, type I [K00134; EC 1.2.1.12]
  ECBD_2224: glyceraldehyde-3-phosphate dehydrogenase, type I [K00134; EC 1.2.1.12]

This pathway is Pathogenic Escherichia coli infection - Escherichia coli BL21-Gold(DE3)pLysS AG.
KEGG pathway ebd05130
Class: Human Diseases > Infectious disease: bacterial
